NAD/NADH phosphorylation and dephosphorylation in an organism or community that the file does not name
Subsystem of Oxford Tomato Core Model (rtsantos3/RiceMM), a genome-scale metabolic model of an organism or community that the file does not name. It holds 4 reactions.

1. NADH-DEHYDROG-A-RXN:NADH dehydrogenase (ubiquinone), EC 1.6.5.3
   UBIQUINONE [mitochondrion innermembrane interacting with cristal space] + NADH [mitochondrion] + 5 H+ [mitochondrion] -> 4 H+ [mitochondrial intermembrane space] + UBIQUINOL [mitochondrion innermembrane interacting with cristal space] + NAD [mitochondrion]

2. NADH-DEHYDROG-A-RXN:NADH dehydrogenase (ubiquinone), EC 1.6.5.3
   UBIQUINONE [mitochondrion innermembrane interacting with inter membrane space] + 5 H+ [mitochondrion] + NADH [mitochondrion] -> 4 H+ [cytoplasm] + NAD [mitochondrion] + UBIQUINOL [mitochondrion innermembrane interacting with inter membrane space]

3. NADPPHOSPHAT-RXN:NIL
   0.3 H+ + H2O + NADP -> 0.7 Pi + NAD + 0.3 aPi  (cytoplasm)

4. NADH-KINASE-RXN:NIL, EC 2.7.1.86
   0.35 aATP + 0.65 ATP + NADH -> 0.85 H+ + NADPH + 0.5 aADP + 0.5 ADP  (cytoplasm)